Lysine biosynthesis in Levilactobacillus brevis
Subsystem of Lactobacillus brevis strain 100D8 (Tjmoutinho/Lactobacillus), a genome-scale metabolic model of Levilactobacillus brevis. It holds 3 reactions.
The model file names no subsystems; reactions are grouped by the subsystem or pathway that their identifiers have in BiGG, VMH, KEGG or MetaCyc, so a group may be only a fragment of its pathway.

reaction | equation | compartment | EC | gene rule | PMID
rxn03012 | L-2-Amino-6-oxopimelate -> H2O + H+ + tetrahydrodipicolinate | cytosol | 3.5.99.- | - | -
UDP-N-acetylmuramoyl-L-alanyl-D-glutamate:(L)-meso-2,6-diaminoheptanedioate gamma-ligase (ADP-forming) | ATP + meso-2,6-Diaminopimelate + UDP-N-acetylmuramoyl-L-alanyl-D-glutamate -> ADP + Phosphate + H+ + UDP-N-acetylmuramoyl-L-alanyl-D-gamma-glutamyl-meso-2-6-diaminopimelate | cytosol | 6.3.2.13 | - | -
UDP-N-acetylmuramoyl-L-alanyl-D-glutamyl-meso-2,6-diaminoheptanedioate:D-alanyl-D-alanine ligase(ADP-forming) | ATP + Ala-Ala + UDP-N-acetylmuramoyl-L-alanyl-D-gamma-glutamyl-meso-2-6-diaminopimelate -> ADP + Phosphate + H+ + UDP-N-acetylmuramoyl-L-alanyl-D-glutamyl-6-carboxy-L-lysyl-D-alanyl- D-alanine | cytosol | 6.3.2.10, 6.3.2.15 | - | -